Transport, Outer Membrane Porin in an organism or community that the file does not name (part 2 of 2)
Subsystem of iECIAI1_1343 (SBRG/bigg_models_data), a genome-scale metabolic model of an organism or community that the file does not name. It holds 290 reactions and 9 genes.
The model file names no subsystems; reactions are grouped by the subsystem or pathway that their identifiers have in BiGG, VMH, KEGG or MetaCyc, so a group may be only a fragment of its pathway.

- Hydrogen peroxide [extracellular] <=> Hydrogen peroxide [periplasm]. hydrogen peroxide transport via diffusion (external), encoded by ECIAI1_0280 or ECIAI1_0970 or ECIAI1_1376 or ECIAI1_2299.
- H2O [extracellular] <=> H2O [periplasm]. H2O transport via diffusion (extracellular to periplasm), encoded by ECIAI1_0998 or ECIAI1_4075 or ECIAI1_2299 or ECIAI1_0280 or ECIAI1_1344 or ECIAI1_1376 or ECIAI1_0970 (can also be spontaneous).
- Hydrogen sulfide [extracellular] <=> Hydrogen sulfide [periplasm]. h2s transport via diffusion (extracellular to periplasm), encoded by ECIAI1_0280 or ECIAI1_0970 or ECIAI1_1376 or ECIAI1_2299.
- Hydrogen [extracellular] <=> Hydrogen [periplasm]. hydrogen transport via diffusion (extracellular to periplasm), encoded by ECIAI1_0280 or ECIAI1_0970 or ECIAI1_1376 or ECIAI1_2299.
- 3-hydroxycinnamic acid [extracellular] <=> 3-hydroxycinnamic acid [periplasm]. 3-hydroxycinnamic acid transport via diffusion (extracellular to periplasm), encoded by ECIAI1_0280 or ECIAI1_0970 or ECIAI1_1376 or ECIAI1_2299.
- Mercury charged 2 Hg [extracellular] <=> Mercury charged 2 Hg [periplasm]. mercury (Hg+2) transport via diffusion (extracellular to periplasm), encoded by ECIAI1_0280 or ECIAI1_0970 or ECIAI1_1376 or ECIAI1_2299.
- L-Histidine [extracellular] <=> L-Histidine [periplasm]. L-histidine transport via diffusion (extracellular to periplasm), encoded by ECIAI1_0280 or ECIAI1_0970 or ECIAI1_1376 or ECIAI1_2299.
- L-Homoserine [extracellular] <=> L-Homoserine [periplasm]. L-homoserine transport via diffusion (extracellular to periplasm), encoded by ECIAI1_0280 or ECIAI1_0970 or ECIAI1_1376 or ECIAI1_2299.
- 3-(3-hydroxy-phenyl)propionate [extracellular] <=> 3-(3-hydroxy-phenyl)propionate [periplasm]. 3-(3-hydroxyphenyl)propionate transport via diffusion (extracellular to periplasm), encoded by ECIAI1_0970 or ECIAI1_1376 or ECIAI1_2299 or ECIAI1_0280.
- Hexanoate (n-C6:0) [extracellular] <=> Hexanoate (n-C6:0) [periplasm]. Hexanoate transport via diffusion (extracellular to periplasm), encoded by ECIAI1_2299 or ECIAI1_0280 or ECIAI1_0970 or ECIAI1_1376.
- Hypoxanthine [extracellular] <=> Hypoxanthine [periplasm]. Hypoxanthine transport via diffusion (extracellular to periplasm), encoded by ECIAI1_0280 or ECIAI1_0970 or ECIAI1_1376 or ECIAI1_2299.
- H+ [extracellular] <=> H+ [periplasm]. proton transport via diffusion (extracellular to periplasm), encoded by ECIAI1_0970 or ECIAI1_1376 or ECIAI1_2299 or ECIAI1_0280.
- L-Idonate [extracellular] <=> L-Idonate [periplasm]. L-idonate transport via diffusion (extracellular to periplasm), encoded by ECIAI1_0280 or ECIAI1_0970 or ECIAI1_1376 or ECIAI1_2299.
- L-Isoleucine [extracellular] <=> L-Isoleucine [periplasm]. L-isoleucine transport via diffusion (extracellular to periplasm), encoded by ECIAI1_0280 or ECIAI1_0970 or ECIAI1_1376 or ECIAI1_2299.
- IMP C10H11N4O8P [extracellular] <=> IMP C10H11N4O8P [periplasm]. IMP transport via diffusion (extracellular to periplasm), encoded by ECIAI1_0280 or ECIAI1_0970 or ECIAI1_1376 or ECIAI1_2299.
- Indole [extracellular] <=> Indole [periplasm]. Indole transport via diffusion (extracellular to periplasm), encoded by ECIAI1_0280 or ECIAI1_0970 or ECIAI1_1376 or ECIAI1_2299.
- Myo-Inositol [extracellular] <=> Myo-Inositol [periplasm]. inositol transport via diffusion (extracellular to periplasm), encoded by ECIAI1_0280 or ECIAI1_0970 or ECIAI1_1376 or ECIAI1_2299.
- Isethionic acid [extracellular] <=> Isethionic acid [periplasm]. isethionate transport via diffusion (extracellular to periplasm), encoded by ECIAI1_0280 or ECIAI1_0970 or ECIAI1_1376 or ECIAI1_2299.
- Potassium [extracellular] <=> Potassium [periplasm]. potassium transport via diffusion (extracellular to periplasm), encoded by ECIAI1_0280 or ECIAI1_0970 or ECIAI1_1376 or ECIAI1_2299.
- L-alanine-D-glutamate [extracellular] <=> L-alanine-D-glutamate [periplasm]. L-alanyl-D-glutamate transport via diffusion (extracellular to periplasm), encoded by ECIAI1_2299 or ECIAI1_1376 or ECIAI1_0280 or ECIAI1_0970.
- L-alanine-L-glutamate [extracellular] <=> L-alanine-L-glutamate [periplasm]. L-alanyl-L-glutamate transport via diffusion (extracellular to periplasm), encoded by ECIAI1_2299 or ECIAI1_1376 or ECIAI1_0280 or ECIAI1_0970.
- Lactose C12H22O11 [extracellular] <=> Lactose C12H22O11 [periplasm]. Lactose transport via diffusion (extracellular to periplasm), encoded by ECIAI1_0280 or ECIAI1_0970 or ECIAI1_1376 or ECIAI1_2299.
- L-Leucine [extracellular] <=> L-Leucine [periplasm]. L-leucine transport via diffusion (extracellular to periplasm), encoded by ECIAI1_0280 or ECIAI1_0970 or ECIAI1_1376 or ECIAI1_2299.
- Lipoate [extracellular] <=> Lipoate [periplasm]. lipoate transport via diffusion (extracellular to periplasm), encoded by ECIAI1_1376 or ECIAI1_2299 or ECIAI1_0970 or ECIAI1_0280.
- L-Lysine [extracellular] <=> L-Lysine [periplasm]. L-lysine transport via diffusion (extracellular to periplasm), encoded by ECIAI1_0280 or ECIAI1_0970 or ECIAI1_1376 or ECIAI1_2299.
- L-Lyxose [extracellular] <=> L-Lyxose [periplasm]. L-Lyxose transport via diffusion (extracellular to periplasm), encoded by ECIAI1_0280 or ECIAI1_0970 or ECIAI1_1376 or ECIAI1_2299.
- D-Malate [extracellular] <=> D-Malate [periplasm]. D-Malate transport via diffusion (extracellular to periplasm), encoded by ECIAI1_2299 or ECIAI1_1376 or ECIAI1_0280 or ECIAI1_0970.
- L-Malate [extracellular] <=> L-Malate [periplasm]. Malate transport via diffusion (extracellular to periplasm), encoded by ECIAI1_0280 or ECIAI1_0970 or ECIAI1_1376 or ECIAI1_2299.
- D-Mannose 6-phosphate [extracellular] <=> D-Mannose 6-phosphate [periplasm]. Mannose 6-phosphate transport via diffusion (extracellular to periplasm), encoded by ECIAI1_0280 or ECIAI1_0970 or ECIAI1_1376 or ECIAI1_2299.
- 2(alpha-D-Mannosyl)-D-glycerate [extracellular] <=> 2(alpha-D-Mannosyl)-D-glycerate [periplasm]. 2-O-alpha-mannosyl-D-glycerate transport via diffusion (extracellular to periplasm), encoded by ECIAI1_0280 or ECIAI1_0970 or ECIAI1_1376 or ECIAI1_2299.
- D-Mannose [extracellular] <=> D-Mannose [periplasm]. D-mannose transport via diffusion (extracellular to periplasm), encoded by ECIAI1_0280 or ECIAI1_0970 or ECIAI1_1376 or ECIAI1_2299.
- Melibiose C12H22O11 [extracellular] <=> Melibiose C12H22O11 [periplasm]. melibiose transport via diffusion (extracellular to periplasm), encoded by ECIAI1_0280 or ECIAI1_0970 or ECIAI1_1376 or ECIAI1_2299.
- Methanol [extracellular] <=> Methanol [periplasm]. Methanol transport via diffusion (extracellular to periplasm), encoded by ECIAI1_1376 or ECIAI1_0970 or ECIAI1_2299 or ECIAI1_0280.
- D-Methionine [extracellular] <=> D-Methionine [periplasm]. D-methionine transport via diffusion (extracellular to periplasm), encoded by ECIAI1_0280 or ECIAI1_0970 or ECIAI1_1376 or ECIAI1_2299.
- metsox__S__L [extracellular] <=> metsox__S__L [periplasm]. L-methionine S-oxide diffusion (extracellular), encoded by ECIAI1_0280 or ECIAI1_0970 or ECIAI1_1376 or ECIAI1_2299.
- metsox__R__L [extracellular] <=> metsox__R__L [periplasm]. L-methionine R-oxide diffusion (extracellular), encoded by ECIAI1_0280 or ECIAI1_0970 or ECIAI1_1376 or ECIAI1_2299.
- L-Methionine [extracellular] <=> L-Methionine [periplasm]. L-methionine transport via diffusion (extracellular to periplasm), encoded by ECIAI1_0280 or ECIAI1_0970 or ECIAI1_1376 or ECIAI1_2299.
- Magnesium [extracellular] <=> Magnesium [periplasm]. magnesium (Mg+2) transport via diffusion (extracellular to periplasm), encoded by ECIAI1_0280 or ECIAI1_0970 or ECIAI1_1376 or ECIAI1_2299.
- Minocycline [extracellular] <=> Minocycline [periplasm]. Minocycline transport via diffusion (extracellular to periplasm), encoded by ECIAI1_1376 or ECIAI1_2299 or ECIAI1_0970 or ECIAI1_0280.
- S-Methyl-L-methionine [extracellular] <=> S-Methyl-L-methionine [periplasm]. S-methyl-L-methionine transport via diffusion (extracellular to periplasm), encoded by ECIAI1_0280 or ECIAI1_0970 or ECIAI1_1376 or ECIAI1_2299.
- D-Mannitol [extracellular] <=> D-Mannitol [periplasm]. mannitol transport via diffusion (extracellular to periplasm), encoded by ECIAI1_0280 or ECIAI1_0970 or ECIAI1_1376 or ECIAI1_2299.
- Manganese [extracellular] <=> Manganese [periplasm]. Manganese (Mn+2) transport via diffusion (extracellular to periplasm), encoded by ECIAI1_0280 or ECIAI1_0970 or ECIAI1_1376 or ECIAI1_2299.
- Molybdate [extracellular] <=> Molybdate [periplasm]. molybdate transport via diffusion (extracellular to periplasm), encoded by ECIAI1_0280 or ECIAI1_0970 or ECIAI1_1376 or ECIAI1_2299.
- Methanesulfonate [extracellular] <=> Methanesulfonate [periplasm]. methanesulfonate transport via diffusion (extracellular to periplasm), encoded by ECIAI1_0280 or ECIAI1_0970 or ECIAI1_1376 or ECIAI1_2299.
- Nitrous oxide [extracellular] <=> Nitrous oxide [periplasm]. nitrious oxide transport via diffusion (extracellular to periplasm), encoded by ECIAI1_0280 or ECIAI1_0970 or ECIAI1_1376 or ECIAI1_2299.
- Nicotinate [extracellular] <=> Nicotinate [periplasm]. Nicotinic acid transport via diffusion (extracellular to periplasm), encoded by ECIAI1_0280 or ECIAI1_0970 or ECIAI1_1376 or ECIAI1_2299.
- Sodium [extracellular] <=> Sodium [periplasm]. sodium transport via diffusion (extracellular to periplasm), encoded by ECIAI1_0280 or ECIAI1_0970 or ECIAI1_1376 or ECIAI1_2299.
- Ammonium [extracellular] <=> Ammonium [periplasm]. ammonia transport via diffusion (extracellular to periplasm), encoded by ECIAI1_0280 or ECIAI1_0970 or ECIAI1_1376 or ECIAI1_2299.
- Nickel [extracellular] <=> Nickel [periplasm]. nickel transport via diffusion (extracellular to periplasm), encoded by ECIAI1_0280 or ECIAI1_0970 or ECIAI1_1376 or ECIAI1_2299.
- NMN C11H14N2O8P [extracellular] <=> NMN C11H14N2O8P [periplasm]. NMN transport via diffusion (extracellular to periplasm), encoded by ECIAI1_0280 or ECIAI1_0970 or ECIAI1_1376 or ECIAI1_2299.
- Nitrite [extracellular] <=> Nitrite [periplasm]. nitrite transport via diffusion (extracellular to periplasm), encoded by ECIAI1_0280 or ECIAI1_0970 or ECIAI1_1376 or ECIAI1_2299.
- Nitrate [extracellular] <=> Nitrate [periplasm]. nitrate transport via diffusion (extracellular to periplasm), encoded by ECIAI1_1376 or ECIAI1_0280 or ECIAI1_0970 or ECIAI1_2299.
- Nitric oxide [extracellular] <=> Nitric oxide [periplasm]. nitric oxide transport via diffusion (extracellular to periplasm), encoded by ECIAI1_0280 or ECIAI1_0970 or ECIAI1_1376 or ECIAI1_2299.
- Superoxide anion [extracellular] <=> Superoxide anion [periplasm]. superoxide anion transport via diffusion (extracellular to periplasm), encoded by ECIAI1_1376 or ECIAI1_2299 or ECIAI1_0280 or ECIAI1_0970.
- O2 [extracellular] <=> O2 [periplasm]. oxygen transport via diffusion (extracellular to periplasm), encoded by ECIAI1_0280 or ECIAI1_0970 or ECIAI1_1376 or ECIAI1_2299.
- Octanoate (n-C8:0) [extracellular] <=> Octanoate (n-C8:0) [periplasm]. Octanoate transport via diffusion (extracellular to periplasm), encoded by ECIAI1_0280 or ECIAI1_0970 or ECIAI1_1376 or ECIAI1_2299.
- Ornithine [extracellular] <=> Ornithine [periplasm]. ornithine transport via diffusion (extracellular to periplasm), encoded by ECIAI1_0280 or ECIAI1_0970 or ECIAI1_1376 or ECIAI1_2299.
- Orotate C5H3N2O4 [extracellular] <=> Orotate C5H3N2O4 [periplasm]. Orotate transport via diffusion (extracellular to periplasm), encoded by ECIAI1_2299 or ECIAI1_1376 or ECIAI1_0970 or ECIAI1_0280.
- Phenylacetaldehyde [extracellular] <=> Phenylacetaldehyde [periplasm]. phenethylacetaldehyde transport via diffusion (extracellular to periplasm), encoded by ECIAI1_0280 or ECIAI1_0970 or ECIAI1_1376 or ECIAI1_2299.
- Phenethylamine [extracellular] <=> Phenethylamine [periplasm]. phenethylamine transport via diffusion (extracellular to periplasm), encoded by ECIAI1_0280 or ECIAI1_0970 or ECIAI1_1376 or ECIAI1_2299.
- L-Phenylalanine [extracellular] <=> L-Phenylalanine [periplasm]. L-phenylalanine transport via diffusion (extracellular to periplasm), encoded by ECIAI1_0280 or ECIAI1_0970 or ECIAI1_1376 or ECIAI1_2299.
- Phosphate [extracellular] <=> Phosphate [periplasm]. phosphate transport via diffusion (extracellular to periplasm), encoded by ECIAI1_0280 or ECIAI1_0970 or ECIAI1_1376 or ECIAI1_2299.
- (R)-Pantothenate [extracellular] <=> (R)-Pantothenate [periplasm]. Pantothenate transport via diffusion (extracellular to periplasm), encoded by ECIAI1_0280 or ECIAI1_0970 or ECIAI1_1376 or ECIAI1_2299.
- Propanal [extracellular] <=> Propanal [periplasm]. propanal transport via diffusion (extracellular to periplasm), encoded by ECIAI1_0280 or ECIAI1_0970 or ECIAI1_1376 or ECIAI1_2299.
- Propionate (n-C3:0) [extracellular] <=> Propionate (n-C3:0) [periplasm]. propionate transport via diffusion, encoded by ECIAI1_1376 or ECIAI1_0970 or ECIAI1_2299 or ECIAI1_0280.
- Phenylpropanoate [extracellular] <=> Phenylpropanoate [periplasm]. 3-phenylpropionate transport via diffusion (extracellular to periplasm), encoded by ECIAI1_0280 or ECIAI1_0970 or ECIAI1_1376 or ECIAI1_2299.
- Phosphonate [extracellular] <=> Phosphonate [periplasm]. Phosphonate transport via diffusion (extracellular to periplasm), encoded by ECIAI1_0280 or ECIAI1_0970 or ECIAI1_1376 or ECIAI1_2299.
- L-Prolinylglycine [extracellular] <=> L-Prolinylglycine [periplasm]. L-Prolinylglycine transport via diffusion (extracellular to periplasm), encoded by ECIAI1_0280 or ECIAI1_0970 or ECIAI1_1376 or ECIAI1_2299.
- L-Proline [extracellular] <=> L-Proline [periplasm]. L-proline transport via diffusion (extracellular to periplasm), encoded by ECIAI1_1376 or ECIAI1_2299 or ECIAI1_0280 or ECIAI1_0970.
- Psicoselysine [extracellular] <=> Psicoselysine [periplasm]. psicoselysine transporter via diffusion (extracellular), encoded by ECIAI1_2299 or ECIAI1_1376 or ECIAI1_0280 or ECIAI1_0970.
- O-Phospho-L-serine [extracellular] <=> O-Phospho-L-serine [periplasm]. phospho-L-serine transport via diffusion (extracellular to periplasm), encoded by ECIAI1_0280 or ECIAI1_0970 or ECIAI1_1376 or ECIAI1_2299.
- Putrescine [extracellular] <=> Putrescine [periplasm]. putrescine transport via diffusion (extracellular to periplasm), encoded by ECIAI1_0280 or ECIAI1_0970 or ECIAI1_1376 or ECIAI1_2299.
- Pyridoxamine [extracellular] <=> Pyridoxamine [periplasm]. pyridoxamine transport via diffusion (extracellular), encoded by ECIAI1_2299 or ECIAI1_0970 or ECIAI1_1376 or ECIAI1_0280.
- Pyridoxine [extracellular] <=> Pyridoxine [periplasm]. pyridoxine transport via diffusion (extracellular), encoded by ECIAI1_2299 or ECIAI1_0970 or ECIAI1_1376 or ECIAI1_0280.
- Pyridoxal [extracellular] <=> Pyridoxal [periplasm]. pyridoxal transport via diffusion (extracellular), encoded by ECIAI1_2299 or ECIAI1_0970 or ECIAI1_1376 or ECIAI1_0280.
- Pyruvate [extracellular] <=> Pyruvate [periplasm]. pyruvate transport via diffusion (extracellular to periplasm), encoded by ECIAI1_0280 or ECIAI1_0970 or ECIAI1_1376 or ECIAI1_2299.
- Quinate [extracellular] <=> Quinate [periplasm]. Quinate transport via diffusion (extracellular to periplasm), encoded by ECIAI1_2299 or ECIAI1_1376 or ECIAI1_0280 or ECIAI1_0970.
- Alpha-D-Ribose 5-phosphate [extracellular] <=> Alpha-D-Ribose 5-phosphate [periplasm]. Ribose 5-phosphate transport via diffusion (extracellular to periplasm), encoded by ECIAI1_0280 or ECIAI1_0970 or ECIAI1_1376 or ECIAI1_2299.
- D-Ribose [extracellular] <=> D-Ribose [periplasm]. ribose transport via diffusion (extracellular to periplasm), encoded by ECIAI1_0280 or ECIAI1_0970 or ECIAI1_1376 or ECIAI1_2299.
- L-Rhamnose [extracellular] <=> L-Rhamnose [periplasm]. L-rhamnose transport via diffusion (extracellular to periplasm), encoded by ECIAI1_2299 or ECIAI1_0280 or ECIAI1_0970 or ECIAI1_1376.
- D-Sorbitol [extracellular] <=> D-Sorbitol [periplasm]. D-sorbitol transport via diffusion (extracellular to periplasm), encoded by ECIAI1_0280 or ECIAI1_0970 or ECIAI1_1376 or ECIAI1_2299.
- Selenate [extracellular] <=> Selenate [periplasm]. selenate transport via diffusion (extracellular to periplasm), encoded by ECIAI1_1376 or ECIAI1_0970 or ECIAI1_2299 or ECIAI1_0280.
- L-Serine [extracellular] <=> L-Serine [periplasm]. L-serine transport via diffusion (extracellular to periplasm), encoded by ECIAI1_0280 or ECIAI1_0970 or ECIAI1_1376 or ECIAI1_2299.
- Shikimate [extracellular] <=> Shikimate [periplasm]. shikimate transport via diffusion (extracellular to periplasm), encoded by ECIAI1_0280 or ECIAI1_0970 or ECIAI1_1376 or ECIAI1_2299.
- Selenite [extracellular] <=> Selenite [periplasm]. selenite transport via diffusion (extracellular to periplasm), encoded by ECIAI1_1376 or ECIAI1_0970 or ECIAI1_2299 or ECIAI1_0280.
- Sulfur dioxide [extracellular] <=> Sulfur dioxide [periplasm]. SO2 transport via diffusion (extracellular to periplasm), encoded by ECIAI1_0280 or ECIAI1_0970 or ECIAI1_1376 or ECIAI1_2299.
- Sulfite [extracellular] <=> Sulfite [periplasm]. sulfite transport via diffusion (extracellular to periplasm), encoded by ECIAI1_0280 or ECIAI1_0970 or ECIAI1_1376 or ECIAI1_2299.
- Sulfate [extracellular] <=> Sulfate [periplasm]. sulfate transport via diffusion (extracellular to periplasm), encoded by ECIAI1_0280 or ECIAI1_0970 or ECIAI1_1376 or ECIAI1_2299.
- Spermidine [extracellular] <=> Spermidine [periplasm]. spermidine transport via diffusion (extracellular to periplasm), encoded by ECIAI1_0280 or ECIAI1_0970 or ECIAI1_1376 or ECIAI1_2299.
- Succinate [extracellular] <=> Succinate [periplasm]. succinate transport via diffusion (extracellular to periplasm), encoded by ECIAI1_0280 or ECIAI1_0970 or ECIAI1_1376 or ECIAI1_2299.
- Sucrose C12H22O11 [extracellular] <=> Sucrose C12H22O11 [periplasm]. sucrose transport transport via diffusion (extracellular to periplasm), encoded by ECIAI1_0280 or ECIAI1_0970 or ECIAI1_1376 or ECIAI1_2299.
- Sucrose C12H22O11 [periplasm] => Sucrose C12H22O11 [cytosol]. sucrose transport via permease, encoded by ECIAI1_2426.
- Sulfoacetate [extracellular] <=> Sulfoacetate [periplasm]. sulfoaceate transport via diffusion (extracellular to periplasm), encoded by ECIAI1_1376 or ECIAI1_2299 or ECIAI1_0280 or ECIAI1_0970.
- D-tartrate [extracellular] <=> D-tartrate [periplasm]. D-tartrate transport via diffusion (extracellular to periplasm), encoded by ECIAI1_1376 or ECIAI1_2299 or ECIAI1_0280 or ECIAI1_0970.
- L-tartrate [extracellular] <=> L-tartrate [periplasm]. Tartrate transport via diffusion (extracellular to periplasm), encoded by ECIAI1_0280 or ECIAI1_0970 or ECIAI1_1376 or ECIAI1_2299.
- Taurine C2H7NO3S [extracellular] <=> Taurine C2H7NO3S [periplasm]. taurine transport via diffusion (extracellular to periplasm), encoded by ECIAI1_0280 or ECIAI1_0970 or ECIAI1_1376 or ECIAI1_2299.
- Thiocyanate [extracellular] <=> Thiocyanate [periplasm]. Thiocyanate transport via diffusion (extracellular to periplasm), encoded by ECIAI1_0280 or ECIAI1_0970 or ECIAI1_1376 or ECIAI1_2299.
- Thymidine C10H14N2O5 [extracellular] <=> Thymidine C10H14N2O5 [periplasm]. thymidine transport via diffusion (extracellular to periplasm), encoded by ECIAI1_0280 or ECIAI1_0970 or ECIAI1_1376 or ECIAI1_2299.
- Thiamin [extracellular] <=> Thiamin [periplasm]. Thiamine transport via diffusion (extracellular to periplasm), encoded by ECIAI1_0280 or ECIAI1_0970 or ECIAI1_1376 or ECIAI1_2299.
- L-Threonine O-3-phosphate [extracellular] <=> L-Threonine O-3-phosphate [periplasm]. phospho-L-threonine transport via diffusion (extracellular to periplasm), encoded by ECIAI1_0280 or ECIAI1_0970 or ECIAI1_1376 or ECIAI1_2299.
- L-Threonine [extracellular] <=> L-Threonine [periplasm]. L-threonine transport via diffusion (extracellular to periplasm), encoded by ECIAI1_0280 or ECIAI1_0970 or ECIAI1_1376 or ECIAI1_2299.
- Thymine C5H6N2O2 [extracellular] <=> Thymine C5H6N2O2 [periplasm]. thymine transport via diffusion (extracellular to periplasm), encoded by ECIAI1_0970 or ECIAI1_1376 or ECIAI1_2299 or ECIAI1_0280.
- Trimethylamine N-oxide [extracellular] <=> Trimethylamine N-oxide [periplasm]. Trimethylamine N-oxide transport via diffusion (extracellular to periplasm), encoded by ECIAI1_0280 or ECIAI1_0970 or ECIAI1_1376 or ECIAI1_2299.
- Trimethylamine [extracellular] <=> Trimethylamine [periplasm]. Trimethylamine transport via diffusion (extracellular to periplasm), encoded by ECIAI1_0280 or ECIAI1_0970 or ECIAI1_1376 or ECIAI1_2299.
- Trehalose [extracellular] <=> Trehalose [periplasm]. trehalose transport via diffusion (extracellular to periplasm), encoded by ECIAI1_0280 or ECIAI1_0970 or ECIAI1_1376 or ECIAI1_2299.
- L-Tryptophan [extracellular] <=> L-Tryptophan [periplasm]. L-tryptophan transport via diffusion (extracellular to periplasm), encoded by ECIAI1_0280 or ECIAI1_0970 or ECIAI1_1376 or ECIAI1_2299.
- Thiosulfate [extracellular] <=> Thiosulfate [periplasm]. thiosulfate transport via diffusion (extracellular to periplasm), encoded by ECIAI1_0280 or ECIAI1_0970 or ECIAI1_1376 or ECIAI1_2299.
- Tetracycline [extracellular] <=> Tetracycline [periplasm]. Tetracycline transport via diffusion (extracellular to periplasm), encoded by ECIAI1_1376 or ECIAI1_2299 or ECIAI1_0970 or ECIAI1_0280.
- Tungstate [extracellular] <=> Tungstate [periplasm]. tungstate transport via diffusion (extracellular to periplasm), encoded by ECIAI1_2299 or ECIAI1_1376 or ECIAI1_0280 or ECIAI1_0970.
- Tyramine [extracellular] <=> Tyramine [periplasm]. tyramine transport via diffusion (extracellular to periplasm), encoded by ECIAI1_0280 or ECIAI1_0970 or ECIAI1_1376 or ECIAI1_2299.
- Phosphotyrosine [extracellular] <=> Phosphotyrosine [periplasm]. phopho-L-tyrosine transport via diffusion (extracellular to periplasm), encoded by ECIAI1_2299 or ECIAI1_0280 or ECIAI1_0970 or ECIAI1_1376.
- L-Tyrosine [extracellular] <=> L-Tyrosine [periplasm]. L-tyrosine transport via diffusion (extracellular to periplasm), encoded by ECIAI1_0280 or ECIAI1_0970 or ECIAI1_1376 or ECIAI1_2299.
- UDP-N-acetyl-D-glucosamine [extracellular] <=> UDP-N-acetyl-D-glucosamine [periplasm]. UDP-N-acetyl-D-glucosamine transport via diffusion (extracellular to periplasm), encoded by ECIAI1_0280 or ECIAI1_0970 or ECIAI1_1376 or ECIAI1_2299.
- UDP-N-acetyl-D-galactosamine [extracellular] <=> UDP-N-acetyl-D-galactosamine [periplasm]. UDP-N-acetyl-D-galactosamine transport via diffusion (extracellular to periplasm), encoded by ECIAI1_0280 or ECIAI1_0970 or ECIAI1_1376 or ECIAI1_2299.
- UDPgalactose [extracellular] <=> UDPgalactose [periplasm]. UDPgalactose transport via diffusion (extracellular to periplasm), encoded by ECIAI1_0280 or ECIAI1_0970 or ECIAI1_1376 or ECIAI1_2299.
- UDP-D-glucuronate [extracellular] <=> UDP-D-glucuronate [periplasm]. UDP-D-glucuronate transport via diffusion (extracellular to periplasm), encoded by ECIAI1_0280 or ECIAI1_0970 or ECIAI1_1376 or ECIAI1_2299.
- UDPglucose [extracellular] <=> UDPglucose [periplasm]. UDPglucose transport via diffusion (extracellular to periplasm), encoded by ECIAI1_0280 or ECIAI1_0970 or ECIAI1_1376 or ECIAI1_2299.
- UMP C9H11N2O9P [extracellular] <=> UMP C9H11N2O9P [periplasm]. UMP transport via diffusion (extracellular to periplasm), encoded by ECIAI1_0970 or ECIAI1_1376 or ECIAI1_2299 or ECIAI1_0280.
- Uracil [extracellular] <=> Uracil [periplasm]. uracil transport via diffusion (extracellular to periplasm), encoded by ECIAI1_0280 or ECIAI1_0970 or ECIAI1_1376 or ECIAI1_2299.
- Urea CH4N2O [extracellular] <=> Urea CH4N2O [periplasm]. Urea transport via diffusion (extracellular to periplasm), encoded by ECIAI1_0280 or ECIAI1_0970 or ECIAI1_1376 or ECIAI1_2299.
- L-Valine [extracellular] <=> L-Valine [periplasm]. L-valine transport via diffusion (extracellular to periplasm), encoded by ECIAI1_0280 or ECIAI1_0970 or ECIAI1_1376 or ECIAI1_2299.
- Xanthine [extracellular] <=> Xanthine [periplasm]. xanthine transport via diffusion (extracellular to periplasm), encoded by ECIAI1_0280 or ECIAI1_0970 or ECIAI1_1376 or ECIAI1_2299.
- Xanthosine 5'-phosphate [extracellular] <=> Xanthosine 5'-phosphate [periplasm]. XMP transport via diffusion (extracellular to periplasm), encoded by ECIAI1_0280 or ECIAI1_0970 or ECIAI1_1376 or ECIAI1_2299.
- Xanthosine [extracellular] <=> Xanthosine [periplasm]. xanthosine transport via diffusion (extracellular to periplasm), encoded by ECIAI1_0280 or ECIAI1_0970 or ECIAI1_1376 or ECIAI1_2299.
- L-Xylulose [extracellular] <=> L-Xylulose [periplasm]. L-xylulose transport via diffusion (extracellular to periplasm), encoded by ECIAI1_0280 or ECIAI1_0970 or ECIAI1_1376 or ECIAI1_2299.
- D-Xylose [extracellular] <=> D-Xylose [periplasm]. D-xylose transport via diffusion (extracellular to periplasm), encoded by ECIAI1_0280 or ECIAI1_0970 or ECIAI1_1376 or ECIAI1_2299.
- Zinc [extracellular] <=> Zinc [periplasm]. zinc (Zn+2) transport via diffusion (extracellular to periplasm), encoded by ECIAI1_0280 or ECIAI1_0970 or ECIAI1_1376 or ECIAI1_2299.
- Deoxyribose C5H10O4 [extracellular] <=> Deoxyribose C5H10O4 [periplasm]. deoxyribose transport via diffusion extracellular to periplasm, encoded by ECIAI1_0280 or ECIAI1_1376 or ECIAI1_2299.
- 3-Phospho-D-glycerate [extracellular] <=> 3-Phospho-D-glycerate [periplasm]. 3 Phospho D glycerate transport via diffusion extracellular to periplasm, encoded by ECIAI1_0280 or ECIAI1_1376 or ECIAI1_2299.
- Salmochelin-SX [extracellular] <=> Salmochelin-SX [periplasm]. Salmochelin SX via diffusion extracellular to periplasm, encoded by ECIAI1_0280 or ECIAI1_1376 or ECIAI1_2299.
- Isocitrate [extracellular] <=> Isocitrate [periplasm]. citrate transport via diffusion extracellular to periplasm, encoded by ECIAI1_0280 or ECIAI1_1376 or ECIAI1_2299.
- L Cystine C6H12N2O4S2 [extracellular] <=> L Cystine C6H12N2O4S2 [periplasm]. L cystine transport via diffusion extracellular to periplasm, encoded by ECIAI1_0280 or ECIAI1_1376 or ECIAI1_2299.
- Oxaloacetate [extracellular] <=> Oxaloacetate [periplasm]. Oxaloacetate transport via diffusion extracellular to periplasm (EC 5.3.2.2), encoded by ECIAI1_1376 or ECIAI1_0280 or ECIAI1_2299.
- Tetrathionate [extracellular] <=> Tetrathionate [periplasm]. Tetrathionate transport via diffusion extracellular to periplasm, encoded by ECIAI1_0280 or ECIAI1_1376 or ECIAI1_2299.
- D-Tagatose [extracellular] <=> D-Tagatose [periplasm]. D Tagatose transport via diffusion extracellular to periplasm, encoded by ECIAI1_0280 or ECIAI1_1376 or ECIAI1_2299.
- acon__C [extracellular] <=> acon__C [periplasm]. cisaconitat transport via diffusion extracellular to periplasm, encoded by ECIAI1_0280 or ECIAI1_1376 or ECIAI1_2299.
- Aminoimidazole-riboside [extracellular] <=> Aminoimidazole-riboside [periplasm]. Aminoimidazole riboside transport via diffusion extracellular to periplasm, encoded by ECIAI1_0280 or ECIAI1_1376 or ECIAI1_2299.
- AEP [extracellular] <=> AEP [periplasm]. AEP transport via diffusion extracellular to periplasm, encoded by ECIAI1_0280 or ECIAI1_1376 or ECIAI1_2299.
- D-Glycerate 2-phosphate [extracellular] <=> D-Glycerate 2-phosphate [periplasm]. D Glycerate 2 phosphate transport via diffusion extracellular to periplasm, encoded by ECIAI1_0280 or ECIAI1_1376 or ECIAI1_2299.
- foam [extracellular] <=> foam [periplasm]. Formamide transport via diffusion extracellular to periplasm, encoded by ECIAI1_0280 or ECIAI1_1376 or ECIAI1_2299.
- Cellobiose [extracellular] <=> Cellobiose [periplasm]. cellobiose transport transport via diffusion extracellular to periplasm, encoded by ECIAI1_0280 or ECIAI1_0970 or ECIAI1_1376 or ECIAI1_2299.
- Cellobiose [periplasm] => Cellobiose [cytosol]. cellobiose transport via permease, encoded by ECIAI1_1547.
- 3 Hydroxyphenylacetic acid C8H8O3 [extracellular] <=> 3 Hydroxyphenylacetic acid C8H8O3 [periplasm]. 3 hydroxyphenylacetic acid transport via diffusion extracellular to periplasm, encoded by ECIAI1_0280 or ECIAI1_0970 or ECIAI1_1376 or ECIAI1_2299.
- D Galactosamine C6H13NO5 [extracellular] <=> D Galactosamine C6H13NO5 [periplasm]. D Galactosamine transport transport via diffusion extracellular to periplasm, encoded by ECIAI1_0280 or ECIAI1_0970 or ECIAI1_1376 or ECIAI1_2299.
- Salicin C13H18O7 [extracellular] <=> Salicin C13H18O7 [periplasm]. Salicin transport transport via diffusion extracellular to periplasm, encoded by ECIAI1_0280 or ECIAI1_0970 or ECIAI1_1376 or ECIAI1_2299.
- Salicin C13H18O7 [periplasm] => Salicin C13H18O7 [cytosol]. Salicin transport via permease, encoded by ECIAI1_1547.
- Raffinose C18H32O16 [extracellular] <=> Raffinose C18H32O16 [periplasm]. raffinose transport transport via diffusion extracellular to periplasm, encoded by ECIAI1_0280 or ECIAI1_0970 or ECIAI1_1376 or ECIAI1_2299.
- D Arabinose C5H10O5 [extracellular] <=> D Arabinose C5H10O5 [periplasm]. D-arabinose transport via diffusion (extracellular to periplasm), encoded by ECIAI1_0280 or ECIAI1_0970 or ECIAI1_1376 or ECIAI1_2299.